One subsystem of AGORA2 Acinetobacter baumannii AB TG2018, a genome-scale metabolic model of Acinetobacter baumannii AB TG2018, version 2.01: 24 reactions and 21 genes.

reaction | equation | compartment | EC | gene rule | PMID
4-amino-4-deoxychorismate synthase | chorismate + L-glutamine -> 4-amino-4-deoxychorismate + L-glutamate | cytosol | 2.6.1.85 | 1221274.3.2479_22.peg or 1221274.3.2863_21.peg | -
4-aminobenzoate synthase | 4-amino-4-deoxychorismate -> 4-Aminobenzoate + proton + Pyruvate | cytosol | 4.1.3.38 | 1221274.3.2041.peg | -
dihydropteroate synthase | 2-Amino-4-hydroxy-6-hydroxymethyl-7,8-dihydropteridine + 4-Aminobenzoate -> Dihydropteroate + Water | cytosol | 2.5.1.15 | B771_RS0115920 | -
dihydrofolate synthase | ATP + Dihydropteroate + L-glutamate -> ADP + 7,8-Dihydrofolate + proton + hydrogenphosphate | cytosol | 6.3.2.12 | 1221274.3.2201_11_19.peg | -
dihydrofolate reductase | 7,8-Dihydrofolate + Nicotinamide adenine dinucleotide phosphate <-> Folate + Nicotinamide adenine dinucleotide phosphate - reduced | cytosol | 1.5.1.3 | B771_RS0106725 | -
Dihydrofolate Reductase | 7,8-Dihydrofolate + proton + Nicotinamide adenine dinucleotide phosphate - reduced <-> Nicotinamide adenine dinucleotide phosphate + 5,6,7,8-Tetrahydrofolate | cytosol | 1.5.1.3 | 1221274.3.1284_12.peg | -
TetrahydrofolateL-glutamate gamma-ligase (ADP-forming) | ATP + L-glutamate + 5,6,7,8-Tetrahydrofolate -> ADP + proton + hydrogenphosphate + Tetrahydrofolyl-[Glu](2) | cytosol | 6.3.2.17 | 1221274.3.2201_11_19.peg | -
dihydropteroate synthase | 2-Amino-4-hydroxy-6-hydroxymethyl-7,8-dihydropteridine diphosphate + 4-Aminobenzoate -> Dihydropteroate + Diphosphate | cytosol | 2.5.1.15 | 1221274.3.1452.peg or 1221274.3.3047.peg | -
Folylpolyglutamate Synthetase (10Fthf) | 10-Formyltetrahydrofolate + ATP + 4 L-glutamate -> 10-formyltetrahydrofolate-[Glu](5) + ADP + 3 Water + proton + hydrogenphosphate | cytosol | 6.3.2.17 | B771_RS0111520 and B771_RS0111520 | -
alkaline phosphatase (Dihydroneopterin) | 7,8-dihydroneopterin 3-triphosphate(4-) + 3 Water -> Dihydroneopterin + 2 proton + 3 hydrogenphosphate | cytosol | 3.1.3.1 | B771_RS0106690 | -
dihydroneopterin aldolase | Dihydroneopterin -> 2-Amino-4-hydroxy-6-hydroxymethyl-7,8-dihydropteridine + glycolaldehyde | cytosol | 4.1.2.25 | 1221274.3.3156_7.peg | -
2-amino-4-hydroxy-6-hydroxymethyldihydropteridine diphosphokinase | 2-Amino-4-hydroxy-6-hydroxymethyl-7,8-dihydropteridine + ATP -> 2-Amino-4-hydroxy-6-hydroxymethyl-7,8-dihydropteridine diphosphate + AMP + proton | cytosol | 2.7.6.3 | 1221274.3.1024.peg or 1221274.3.3157.peg | -
Meso-diaminopimelate D-dehydrogenase | meso-2,6-Diaminoheptanedioate + Water + Nicotinamide adenine dinucleotide phosphate <-> proton + L-2-Amino-6-oxopimelate + Nicotinamide adenine dinucleotide phosphate - reduced + Ammonium | cytosol | 1.4.1.16 | 1221274.3.1971.peg | -
Dihydroneopterin triphosphate pyrophosphatase | 7,8-dihydroneopterin 3-triphosphate(4-) + Water -> Dihydroneopterin monophosphate + proton + Diphosphate | cytosol | 3.6.1.- | - | -
Dihydroneopterin monophosphate dephosphorylase | Dihydroneopterin monophosphate + Water -> Dihydroneopterin + hydrogenphosphate | cytosol | 3.6.1.- | - | -
5-Formethyltetrahydrofolate Cyclo-Ligase | 5-formyltetrahydrofolate(2-) + ATP -> ADP + 5,10-Methenyltetrahydrofolate + hydrogenphosphate | cytosol | 6.3.3.2 | B771_RS0113880 | -
Methenyltetrahydrofolate Cyclohydrolase | Water + 5,10-Methenyltetrahydrofolate <-> 10-Formyltetrahydrofolate + proton | cytosol | 3.5.4.9 | B771_RS0115880 and B771_RS0115880 | -
formyltetrahydrofolate deformylase | 10-Formyltetrahydrofolate + Water -> Formate + proton + 5,6,7,8-Tetrahydrofolate | cytosol | 3.5.1.10 | B771_RS0106755 | -
Methylenetetrahydrofolate Dehydrogenase (NADP) | 5,10-Methylenetetrahydrofolate + Nicotinamide adenine dinucleotide phosphate <-> 5,10-Methenyltetrahydrofolate + Nicotinamide adenine dinucleotide phosphate - reduced | cytosol | 1.5.1.5 | B771_RS0115880 and B771_RS0115880 | -
methylenetetrahydrofolate reductase NADPH2 | 5-Methyltetrahydrofolate + Nicotinamide adenine dinucleotide phosphate <-> 2 proton + 5,10-Methylenetetrahydrofolate + Nicotinamide adenine dinucleotide phosphate - reduced | cytosol | 1.5.1.20 | B771_RS0101830 or B771_RS0114835 | -
GTP 7, 8-8, 9-Dihydrolase | GTP + Water -> Formamidopyrimidine nucleoside triphosphate | cytosol | 3.5.4.16 | B771_RS0114970 | -
Formamidopyrimidine Nucleoside Triphosphate 7, 8-8, 9-Dihydrolase | Formamidopyrimidine nucleoside triphosphate + Water -> 2,5-Diaminopyrimidine nucleoside triphosphate + Formate + proton | cytosol | 3.5.4.16 | B771_RS0114970 | -
GTP 7, 8-8, 9-Dihydrolase | 2,5-Diaminopyrimidine nucleoside triphosphate -> 2,5-Diamino-6-(5-triphosphoryl-3,4-trihydroxy-2-oxopentyl)- amino-4-oxopyrimidine | cytosol | 3.5.4.16 | B771_RS0114970 | -
2-Amino-4-Hydroxy-6- (Erythro-1, 2, 3-Trihydroxypropyl) Dihydropteridine Triphosphate 7, 8-8, 9-Dihydrolase | 7,8-dihydroneopterin 3-triphosphate(4-) + Water -> 2,5-Diamino-6-(5-triphosphoryl-3,4-trihydroxy-2-oxopentyl)- amino-4-oxopyrimidine | cytosol | 3.5.4.16 | B771_RS0114970 | -

Subsystem: Folate metabolism